methylglyoxal degradation I in Nostoc punctiforme
Subsystem of Nostoc-punctiforme (paromita98/RECONSTRUCTION-OF-GENOME-SCALE-METABOLIC-MODEL), a genome-scale metabolic model of Nostoc punctiforme. It holds 3 reactions and 1 gene.

1. (R)-S-Lactoylglutathione hydrolase (rxn01274_c0), EC 3.1.2.6, 3.1.2.8
   H2O + (R)-S-Lactoylglutathione -> H+ + GSH + D-Lactate  (cytosol)
   Genes: NC_010628_1_3503028_3503801

2. (R)-S-Lactoylglutathione methylglyoxal-lyase (isomerizing) (rxn01834_c0), EC 4.4.1.5
   (R)-S-Lactoylglutathione <-> GSH + 2-Oxopropanal  (cytosol)

3. S-(2-Hydroxyacyl)glutathione hydrolase (rxn06584_c0), EC 3.1.2.6, 3.1.2.8
   H2O + S-(2-Hydroxyacyl)glutathione -> GSH + 2-Hydroxy carboxylate  (cytosol)
   Genes: NC_010628_1_3503028_3503801